AGORA 1.03 Lactobacillus helveticus DSM 20075, a genome-scale metabolic model of Lactobacillus helveticus DSM 20075: subsystems with one or two reactions

1. 4-oxalocrotonate tautomerase
   2-Hydroxymuconate <-> 4-Oxalocrotonate  (cytosol)
   Genes: 585520.4.peg.1655
2. 4-carboxymuconolactone decarboxylase, EC 4.1.1.44
   2-Carboxy-2,5-dihydro-5-oxofuran-2-acetate + proton -> 5-Oxo-4,5-dihydrofuran-2-acetate + carbon dioxide  (cytosol)
   Genes: 585520.4.peg.1150
Subsystem: Benzoate degradation

1. 2-Aminoadipate 6-semialdehyde, EC 1.2.1.31, 1.4.1.18
   L-allysine -> Water + proton + 1-piperideine-6-carboxylate  (cytosol)
Subsystem: Tropane, piperidine and pyridine alkaloid biosynthesis

1. L-arabinitol:NADP oxidoreductase
   L-arabinitol + Nicotinamide adenine dinucleotide phosphate <-> L-arabinose + proton + Nicotinamide adenine dinucleotide phosphate - reduced  (cytosol)
   Genes: (585520.4.peg.1082 and 585520.4.peg.1083) or 585520.4.peg.133 or 585520.4.peg.876
2. L-ribulose-5-phosphate 3-epimerase
   L-Ribulose 5-phosphate <-> L-Xylulose 5-phosphate  (cytosol)
   Genes: 585520.4.peg.1629
Subsystem: Pentose and glucuronate interconversions

1. Acetyl Coenzyme A C-Acetyltransferase, EC 2.3.1.9
   2 Acetyl-CoA <-> Acetoacetyl-CoA + Coenzyme A  (cytosol)
   Genes: 585520.4.peg.1171 or 585520.4.peg.1171
Subsystem: Tryptophan metabolism

1. Alanyl Aminopeptidase (Cys-Gly), EC 3.4.11.1, 3.4.11.2, 3.4.11.23
   L-cysteinylglycine + Water -> L-cysteine + Glycine  (cytosol)
   Genes: 585520.4.peg.1176 or 585520.4.peg.1649
Subsystem: Glutathione metabolism

1. biotin-[acetyl-CoA-carboxylase] ligase, irreversible
   Biotinyl-5-AMP + Diphosphate -> ATP + Biotin + proton  (cytosol)
   Genes: 585520.4.peg.210
2. biotin-carboxyl-carrier-protein:carbon-dioxide ligase (ADP-forming)
   Holocarboxylase (biotin covalent bound to Lys residue of apoC) + ATP + Bicarbonate -> ADP + Carboxybiotin-carboxyl-carrier protein + proton + hydrogenphosphate  (cytosol)
   Genes: 585520.4.peg.204 and 585520.4.peg.206 and 585520.4.peg.210
Subsystem: Biotin metabolism

1. Acylamide aminohydrolase
   Benzamide + Water -> benzoate + Ammonium  (cytosol)
   Genes: 585520.4.peg.1092
Subsystem: Aminobenzoate degradation

1. carbamate hydro-lyase
   Carbamate + 2 proton <-> carbon dioxide + Ammonium  (cytosol)
Subsystem: Nitrogen metabolism

1. 3-dehydroquinate dehydratase, irreversible, EC 4.2.1.10
   3-Dehydroquinate -> 3-Dehydroshikimate + Water  (cytosol)
   Genes: 585520.4.peg.1231
2. shikimate dehydrogenase, EC 1.1.1.25, 1.1.1.282
   3-Dehydroshikimate + proton + Nicotinamide adenine dinucleotide phosphate - reduced <-> Nicotinamide adenine dinucleotide phosphate + Shikimate  (cytosol)
   Genes: 585520.4.peg.1233 and 585520.4.peg.1234
Subsystem: Phenylalanine metabolism

1. 1-deoxy-D-xylulose 5-phosphate synthase, EC 2.2.1.7
   Glyceraldehyde 3-phosphate + proton + pyruvate -> carbon dioxide + 1-deoxy-D-xylulose 5-phosphate  (cytosol)
   Genes: 585520.4.peg.575 and 585520.4.peg.576 and 585520.4.peg.577 and 585520.4.peg.578
Subsystem: Terpenoid backbone biosynthesis

1. L-Glutamate 5-Semialdehyde Dehydratase (Spontaneous)
   L-Glutamate 5-semialdehyde -> 1-Pyrroline-5-carboxylate + Water + proton  (cytosol)
2. ornithine carbamoyltransferase, EC 2.1.3.3
   Carbamoyl phosphate + Ornithine <-> L-citrulline + proton + hydrogenphosphate  (cytosol)
   Genes: 585520.4.peg.1551 and 585520.4.peg.1552
Subsystem: Urea cycle

1. glutamate racemase, EC 5.1.1.3
   D-Glutamate <-> L-glutamate(1-)  (cytosol)
   Genes: 585520.4.peg.1751
2. Glutamine Synthetase, EC 6.3.1.2
   ATP + L-glutamate(1-) + Ammonium -> ADP + L-glutamine + proton + hydrogenphosphate  (cytosol)
   Genes: 585520.4.peg.1304
Subsystem: Glutamate metabolism

1. Glutamyl-tRNA synthetase, EC 6.1.1, 6.1.1.17, 6.1.1.24
   ATP + L-glutamate(1-) + tRNA (Glu) -> AMP + L-Glutamyl-tRNA(Glu) + Diphosphate  (cytosol)
   Genes: 585520.4.peg.568
Subsystem: tRNA Charging

1. Glycolate dehydrogenase (NAD), EC 1.1.1.26, 1.1.1.29, 1.1.1.79
   glyoxylate + proton + Nicotinamide adenine dinucleotide - reduced -> glycolate + Nicotinamide adenine dinucleotide  (cytosol)
   Genes: (585520.4.peg.871 and 585520.4.peg.872 and 585520.4.peg.873) or (585520.4.peg.871 and 585520.4.peg.872 and 585520.4.peg.873)
2. Glycolate Dehydrogenase (NADP), EC 1.1.1.79
   glyoxylate + proton + Nicotinamide adenine dinucleotide phosphate - reduced -> glycolate + Nicotinamide adenine dinucleotide phosphate  (cytosol)
   Genes: (585520.4.peg.871 and 585520.4.peg.872 and 585520.4.peg.873) or (585520.4.peg.871 and 585520.4.peg.872 and 585520.4.peg.873)
Subsystem: Glyoxylate and dicarboxylate metabolism

1. GTP Cyclohydrolase I, EC 3.5.4.16
   GTP + Water -> 7,8-dihydroneopterin 3-triphosphate(4-) + Formate + proton  (cytosol)
   Genes: 585520.4.peg.1022
Subsystem: Tetrahydrobiopterin metabolism

1. Carboxylic Acid Dissociation
   carbon dioxide + Water <-> proton + Bicarbonate  (cytosol)
Subsystem: Miscellaneous

1. iad[c] amidohydrolase
   Water + Indole-3-acetamide -> indole-3-acetate + Ammonium  (cytosol)
   Genes: 585520.4.peg.1092
Subsystem: Histidine metabolism

1. Inorganic Diphosphatase, EC 3.6.1.1
   Water + Diphosphate -> proton + 2 hydrogenphosphate  (cytosol)
   Genes: 585520.4.peg.965
Subsystem: Oxidative phosphorylation

1. Phosphate acetyltransferase, EC 2.3.1.222, 2.3.1.8
   hydrogenphosphate + Propanoyl-CoA -> Coenzyme A + Propanoyl phosphate  (cytosol)
   Genes: 585520.4.peg.684
2. Propionate kinase, EC 2.7.2.15
   ADP + Propanoyl phosphate <-> ATP + propionate  (cytosol)
   Genes: 585520.4.peg.1151 or 585520.4.peg.143 or 585520.4.peg.720
Subsystem: Propanoate metabolism

1. RE3351C
   5-Hydroxyisourate + Water <-> (R)-Allantoin + carbon dioxide  (cytosol)
2. Peptide-methionine thioredoxin-disulfide S-oxidoreductase
   Water + Peptide-L-methionine + Oxidized thioredoxin <-> Peptide-L-methionine (R)-S-oxide + Reduced thioredoxin  (cytosol)
   Genes: 585520.4.peg.1662
Subsystem: Others

1. succinate-semialdehyde dehydrogenase (NAD), reversible
   Water + Nicotinamide adenine dinucleotide + Succinic semialdehyde <-> 2 proton + Nicotinamide adenine dinucleotide - reduced + Succinate  (cytosol)
   Genes: 585520.4.peg.1848
2. succinate-semialdehyde dehydrogenase (NADP), reversible
   Water + Nicotinamide adenine dinucleotide phosphate + Succinic semialdehyde <-> 2 proton + Nicotinamide adenine dinucleotide phosphate - reduced + Succinate  (cytosol)
   Genes: 585520.4.peg.1848
Subsystem: Butanoate metabolism

1. hydrogen peroxide reductase (thioredoxin), EC 1.11.1.15, 1.11.1.16
   Hydrogen peroxide + Reduced thioredoxin -> 2 Water + Oxidized thioredoxin  (cytosol)
   Genes: 585520.4.peg.1753
Subsystem: ROS detoxification

1. Thioredoxin reductase (EC 1.8.1.9)
   proton + Nicotinamide adenine dinucleotide phosphate - reduced + Oxidized thioredoxin <-> Nicotinamide adenine dinucleotide phosphate + Reduced thioredoxin  (cytosol)
   Genes: 585520.4.peg.1273 or 585520.4.peg.1737
Subsystem: Sulfur metabolism

1. ATP:(R)-Glycerate 3-Phosphotransferase Ec:2.7.1.31
   ATP + D-glycerate -> 3-Phospho-D-glycerate + ADP + proton  (cytosol)
   Genes: 585520.4.peg.699
Subsystem: Unassigned